SRR9206245.asm1 (Gibbons-Lab/2021_microbiome_course_data): Oxidoreduction of electron transfer metabolites
Organism: an organism or community that the file does not name
3 reactions and 4 genes.
The model file names no subsystems; reactions are grouped by the subsystem or pathway that their identifiers have in BiGG, VMH, KEGG or MetaCyc, so a group may be only a fragment of its pathway.

1. FNRR3
   Oxidized ferredoxin + Hydrogen => Reduced ferredoxin + 2 H+  (cytosol)
   Genes: k141_66_23 or k141_81_34

2. NADH dehydrogenase (ubiquinone-8 & 3.5 protons) (NADH6), EC 1.6.5.3
   4.5 H+ [cytosol] + Nicotinamide adenine dinucleotide - reduced [cytosol] + Ubiquinone-8 [cytosol] => 3.5 H+ [extracellular space] + Nicotinamide adenine dinucleotide [cytosol] + Ubiquinol-8 [cytosol]
   Genes: k141_81_33 and k141_81_34 and k141_81_35
   MetaNetX MNXR101873

3. Succinyl-coA reductase (NADPH) (SSCOARy), EC 1.2.1.76
   H+ + Nicotinamide adenine dinucleotide phosphate - reduced + Succinyl-CoA <=> Coenzyme A + Nicotinamide adenine dinucleotide phosphate + Succinic semialdehyde  (cytosol)
   Rhea 26450, 26451; KEGG R09280; MetaNetX MNXR104542

Genes: k141_66_23, k141_81_34, k141_81_33, k141_81_35